One subsystem of 33945.8 (emmamglass/ProbioticsAndWomensHealth), a genome-scale metabolic model of Enterococcus avium: 3 reactions and 21 genes.
The model file names no subsystems; reactions are grouped by the subsystem or pathway that their identifiers have in BiGG, VMH, KEGG or MetaCyc, so a group may be only a fragment of its pathway.
The model names genes by KEGG entries, such as eav:EH197_06425. These are probably homologs, not this organism's own genes.

- 6-O-phosphonato-beta-D-fructofuranose + Phosphate => Acetylphosphate + D-Erythrose4-phosphate + H2O in the cytosol. D-fructose-6-phosphate D-erythrose-4-phosphate-lyase (adding phosphate, acetyl-phosphate-forming) (EC 4.1.2.22), encoded by eav:EH197_06425 or eav:EH197_04940.
- Glycerone-phosphate + D-Erythrose4-phosphate <=> Sedoheptulose 1,7-bisphosphate in the cytosol. Sedoheptulose 1,7-Bisphosphate D-Glyceraldehyde-3-Phosphate-Lyase (EC 4.1.2.-, 4.1.2.13), encoded by eav:EH197_13540 or eav:EH197_13730 or eav:EH197_05405 or eav:EH197_02665 or eav:EH197_06300 or eav:EH197_20880 or egv:EGCR1_11265 or eav:EH197_22625 or eav:EH197_22630.
- D-fructose-6-phosphate + Glyceraldehyde3-phosphate <=> D-Xylulose5-phosphate + D-Erythrose4-phosphate in the cytosol. Transketolase, Putative (EC 2.2.1.1), encoded by apv:Apar_0129 or eav:EH197_05545 or eav:EH197_03225 or rfa:A3L23_04943 or eav:EH197_06225 or eav:EH197_06230 or eav:EH197_08250 or eav:EH197_15090 or eav:EH197_08245 or eav:EH197_03230.

Genes: eav:EH197_06425, eav:EH197_04940, eav:EH197_13540, eav:EH197_13730, eav:EH197_05405, eav:EH197_02665, eav:EH197_06300, eav:EH197_20880, egv:EGCR1_11265, eav:EH197_22625, eav:EH197_22630, apv:Apar_0129, eav:EH197_05545, eav:EH197_03225, rfa:A3L23_04943, eav:EH197_06225, eav:EH197_06230, eav:EH197_08250, eav:EH197_15090, eav:EH197_08245, eav:EH197_03230

Subsystem: Carbon fixation in photosynthetic organisms